Fatty acid biosynthesis in an organism or community that the file does not name
Subsystem of iAN1128_sucrose (SBGlab/PROMICON), a genome-scale metabolic model of an organism or community that the file does not name. It holds 35 reactions and 36 genes.
The model file names no subsystems; reactions are grouped by the subsystem or pathway that their identifiers have in BiGG, VMH, KEGG or MetaCyc, so a group may be only a fragment of its pathway.

1. (3R)-3-Hydroxybutanoyl-[acyl-carrier-protein] hydro-lyase (R04535)
   (3R)-3-Hydroxydecanoyl-[acyl-carrierprotein] <-> trans-Dec-2-enoyl-[acp] + H2O  (cytosol)
   Genes: RPA0425 or RPA2021 or RPA2912

2. Decanoyl-[acyl-carrier protein]malonyl-CoA (R04961)
   NADH + trans-Dec-2-enoyl-[acp] + H -> NAD + Decanoyl-[acp]  (cytosol)
   Genes: RPA0427 or RPA1199 or RPA4568

3. Decanoyl-[acyl-carrier protein]malonyl-[acyl-carrier-protein] (R04963)
   Malonyl-[acyl-carrierprotein] + Decanoyl-[acp] <-> Acyl-carrierprotein + 3-Oxododecanoyl-[acp] + CO2  (cytosol)
   Genes: (RPA2019 and RPA0426) or (RPA2019 and RPA2020) or (RPA2019 and RPA3072)

4. Acyl-[acyl-carrier-protein]malonyl-[acyl-carrier-protein] (R04355)
   Malonyl-[acyl-carrierprotein] + Acetyl-[acyl-carrierprotein] <-> Acyl-carrierprotein + Acetoacetyl-[acp] + CO2  (cytosol)
   Genes: (RPA2019 and RPA0426) or (RPA2019 and RPA2020) or (RPA2019 and RPA3072)

5. dodecanoyl-[acyl-carrier-protein]malonyl-[acyl-carrier-protein] (R04726)
   Malonyl-[acyl-carrierprotein] + Dodecanoyl-[acyl-carrierprotein] <-> Acyl-carrierprotein + 3-Oxotetradecanoyl-[acp] + CO2  (cytosol)
   Genes: (RPA2019 and RPA0426) or (RPA2019 and RPA2020) or (RPA2019 and RPA3072)

6. Octanoyl-[acyl-carrier protein]malonyl-[acyl-carrier-protein] (R04960)
   Malonyl-[acyl-carrierprotein] + Octanoyl-[acp] <-> Acyl-carrierprotein + 3-Oxodecanoyl-[acp] + CO2  (cytosol)
   Genes: (RPA2019 and RPA0426) or (RPA2019 and RPA2020) or (RPA2019 and RPA3072)

7. malonyl-ACP[acyl-carrier-protein] transferase (R01626)
   Malonyl-CoA + Acyl-carrierprotein <-> CoA + Malonyl-[acyl-carrierprotein]  (cytosol)
   Genes: RPA3075

8. 3-Oxooctodecanoyl-ACPmalonyl-[acyl-carrier-protein] C-acyltransferase (decarboxylating) (R07762)
   Malonyl-[acyl-carrierprotein] + Hexadecanoyl-[acp] <-> Acyl-carrierprotein + 3-Oxostearoyl-[acp] + CO2  (cytosol)
   Genes: RPA0426 or RPA2019 or RPA2019 or RPA3072

9. butyryl-[acyl-carrier protein]malonyl-[acyl-carrier-protein] (R04952)
   Malonyl-[acyl-carrierprotein] + Butyryl-[acp] <-> Acyl-carrierprotein + 3-Oxohexanoyl-[acp] + CO2  (cytosol)
   Genes: (RPA2019 and RPA0426) or (RPA2019 and RPA2020) or (RPA2019 and RPA3072)

10. Tetradecanoyl-[acyl-carrier protein]malonyl-[acyl-carrier-protein] (R04968)
   Malonyl-[acyl-carrierprotein] + Tetradecanoyl-[acp] <-> Acyl-carrierprotein + 3-Oxohexadecanoyl-[acp] + CO2  (cytosol)
   Genes: (RPA2019 and RPA0426) or (RPA2019 and RPA2020) or (RPA2019 and RPA3072)

11. hexanoyl-[acyl-carrier protein]malonyl-[acyl-carrier-protein] (R04957)
   Malonyl-[acyl-carrierprotein] + Hexanoyl-[acp] <-> Acyl-carrierprotein + 3-Oxooctanoyl-[acp] + CO2  (cytosol)
   Genes: (RPA2019 and RPA0426) or (RPA2019 and RPA2020) or (RPA2019 and RPA3072)

12. acetyl-CoA[acyl-carrier-protein] S-acetyltransferase (R01624)
   Acetyl-CoA + Acyl-carrierprotein <-> CoA + Acetyl-[acyl-carrierprotein]  (cytosol)
   Genes: RPA1298 or RPA2741

13. (3R)-3-Hydroxyoctanoyl-[acyl-carrier-protein]NADP+ oxidoreductase (R04536)
   NADP + (3R)-3-Hydroxyoctanoyl-[acyl-carrierprotein] <-> NADPH + 3-Oxooctanoyl-[acp] + H  (cytosol)
   Genes: RPA0895 or RPA0896 or RPA1683 or RPA1684 or RPA2160 or RPA2417 or RPA3074 or RPA3304 or RPA3474 or RPA4596 or RPA4657

14. (3R)-3-Hydroxypalmitoyl-[acyl-carrier-protein]NADP+ oxidoreductase (R04543)
   NADP + (3R)-3-Hydroxypalmitoyl-[acyl-carrierprotein] <-> NADPH + 3-Oxohexadecanoyl-[acp] + H  (cytosol)
   Genes: RPA0895 or RPA0896 or RPA1683 or RPA1684 or RPA2160 or RPA2417 or RPA3074 or RPA3304 or RPA3474 or RPA4596 or RPA4657

15. (3R)-3-Hydroxyhexanoyl-[acyl-carrier-protein]NADP+ oxidoreductase (R04953)
   NADP + (R)-3-Hydroxyhexanoyl-[acp] <-> NADPH + 3-Oxohexanoyl-[acp] + H  (cytosol)
   Genes: RPA0895 or RPA0896 or RPA1683 or RPA1684 or RPA2160 or RPA2417 or RPA3074 or RPA3304 or RPA3474 or RPA4596 or RPA4657

16. 3-Hydroxyoctodecanoyl-ACPNADP+ oxidoreductase (R07763)
   NADPH + 3-Oxostearoyl-[acp] + H <-> NADP + 3-Hydroxyoctadecanoyl-[acp]  (cytosol)
   Genes: RPA0895 or RPA0896 or RPA1683 or RPA1684 or RPA2160 or RPA2417 or RPA3074 or RPA3304 or RPA3474 or RPA4596 or RPA4657

17. trans-Octodec-2-enoyl-ACP hydro-lyase (R07764)
   3-Hydroxyoctadecanoyl-[acp] <-> (2E)-Octadecenoyl-[acp] + H2O  (cytosol)
   Genes: RPA2021 or RPA2912

18. trans-Octodec-2-enoyl-ACPNAD+ oxidoreductase (A-specific) (R07765)
   NADH + (2E)-Octadecenoyl-[acp] + H -> NAD + Octadecanoyl-[acyl-carrierprotein]  (cytosol)
   Genes: RPA0427 or RPA1199 or RPA4568

19. (3R)-3-Hydroxydecanoyl-[acyl-carrier-protein]NADP+ oxidoreductase (R04534)
   NADP + (3R)-3-Hydroxydecanoyl-[acyl-carrierprotein] <-> NADPH + 3-Oxodecanoyl-[acp] + H  (cytosol)
   Genes: RPA0895 or RPA0896 or RPA1683 or RPA1684 or RPA2160 or RPA2417 or RPA3074 or RPA3304 or RPA3474 or RPA4596 or RPA4657

20. (3R)-3-Hydroxytetradecanoyl-[acyl-carrier-protein]NADP+ (R04566)
   NADP + (3R)-3-Hydroxytetradecanoyl-[acyl-carrierprotein] <-> NADPH + 3-Oxotetradecanoyl-[acp] + H  (cytosol)
   Genes: RPA0895 or RPA0896 or RPA1683 or RPA1684 or RPA2160 or RPA2417 or RPA3074 or RPA3304 or RPA3474 or RPA4596 or RPA4657

21. (3R)-3-Hydroxybutanoyl-[acyl-carrier protein]NADP+ oxidoreductase (R04533)
   NADP + (3R)-3-Hydroxybutanoyl-[acyl-carrierprotein] <-> NADPH + Acetoacetyl-[acp] + H  (cytosol)
   Genes: RPA0895 or RPA0896 or RPA1683 or RPA1684 or RPA2160 or RPA2417 or RPA3074 or RPA3304 or RPA3474 or RPA4596 or RPA4657

22. (3R)-3-Hydroxydodecanoyl-[acyl-carrier-protein]NADP+ oxidoreductase (R04964)
   NADP + (R)-3-Hydroxydodecanoyl-[acp] <-> NADPH + 3-Oxododecanoyl-[acp] + H  (cytosol)
   Genes: RPA0895 or RPA0896 or RPA1683 or RPA1684 or RPA2160 or RPA2417 or RPA3074 or RPA3304 or RPA3474 or RPA4596 or RPA4657

23. (3R)-3-Hydroxybutanoyl-[acyl-carrier-protein] hydro-lyase (R04954)
   (R)-3-Hydroxyhexanoyl-[acp] <-> trans-Hex-2-enoyl-[acp] + H2O  (cytosol)
   Genes: RPA0425 or RPA2021 or RPA2912

24. Hexanoyl-[acyl-carrier protein]malonyl-CoA (R04955)
   NADH + trans-Hex-2-enoyl-[acp] + H -> NAD + Hexanoyl-[acp]  (cytosol)
   Genes: RPA0427 or RPA1199 or RPA4568

25. (3R)-3-Hydroxypalmitoyl-[acyl-carrier-protein] hydro-lyase (R04568)
   (3R)-3-Hydroxytetradecanoyl-[acyl-carrierprotein] <-> trans-Tetradec-2-enoyl-[acp] + H2O  (cytosol)
   Genes: RPA0425 or RPA2021 or RPA2912

26. Tetradecanoyl-[acyl-carrier protein]malonyl-CoA (R04966)
   NADH + trans-Tetradec-2-enoyl-[acp] + H -> NAD + Tetradecanoyl-[acp]  (cytosol)
   Genes: RPA0427 or RPA1199 or RPA4568

27. (3R)-3-Hydroxybutanoyl-[acyl-carrier-protein] hydro-lyase (R04537)
   (3R)-3-Hydroxyoctanoyl-[acyl-carrierprotein] <-> trans-Oct-2-enoyl-[acp] + H2O  (cytosol)
   Genes: RPA0425 or RPA2021 or RPA2912

28. Octanoyl-[acyl-carrier protein]malonyl-CoA (R04958)
   NADH + trans-Oct-2-enoyl-[acp] + H -> NAD + Octanoyl-[acp]  (cytosol)
   Genes: RPA0427 or RPA1199 or RPA4568

29. (3R)-3-Hydroxypalmitoyl-[acyl-carrier-protein] hydro-lyase (R04544)
   (3R)-3-Hydroxypalmitoyl-[acyl-carrierprotein] <-> trans-Hexadec-2-enoyl-[acp] + H2O  (cytosol)
   Genes: RPA0425 or RPA2021 or RPA2912

30. Hexadecanoyl-[acyl-carrier protein]malonyl-CoA (R04969)
   NADH + trans-Hexadec-2-enoyl-[acp] + H -> NAD + Hexadecanoyl-[acp]  (cytosol)
   Genes: RPA0427 or RPA1199 or RPA4568

31. (3R)-3-Hydroxybutanoyl-[acyl-carrier-protein] hydro-lyase (R04428)
   (3R)-3-Hydroxybutanoyl-[acyl-carrierprotein] <-> But-2-enoyl-[acyl-carrierprotein] + H2O  (cytosol)
   Genes: RPA0425 or RPA2021 or RPA2912

32. Butyryl-[acyl-carrier protein]malonyl-CoA (R04429)
   NADH + But-2-enoyl-[acyl-carrierprotein] + H -> NAD + Butyryl-[acp]  (cytosol)
   Genes: RPA0427 or RPA1199 or RPA4568

33. (3R)-3-Hydroxybutanoyl-[acyl-carrier-protein] hydro-lyase (R04965)
   (R)-3-Hydroxydodecanoyl-[acp] <-> trans-Dodec-2-enoyl-[acp] + H2O  (cytosol)
   Genes: RPA0425 or RPA2021 or RPA2912

34. Dodecanoyl-[acyl-carrier protein]malonyl-CoA (R04724)
   NADH + trans-Dodec-2-enoyl-[acp] + H -> NAD + Dodecanoyl-[acyl-carrierprotein]  (cytosol)
   Genes: RPA0427 or RPA1199 or RPA4568

35. PalmitateCoA ligase (AMP-forming) (R01280)
   ATP + CoA + Hexadecanoicacid -> Diphosphate + AMP + Palmitoyl-CoA  (cytosol)
   Genes: RPA0464 or RPA0743 or RPA1234 or RPA1242 or RPA1766 or RPA2142 or RPA3299 or RPA3465 or RPA3716 or RPA4042 or RPA4267 or RPA4823